# De Novo Triacylglycerol Biosynthesis TG(22:0/18:4(6Z,9Z,12Z,15Z)/18:1(9Z)) (SMP0019967, PW020842)

Organism: Homo sapiens
Category: Metabolic

## Description
A triglyceride (TG, triacylglycerol, TAG, or triacylglyceride) is an ester derived from glycerol and three fatty acids. Triglycerides are the main constituents of body fat in humans and other animals, as well as vegetable fat. They are also present in the blood to enable the bidirectional transference of adipose fat and blood glucose from the liver, and are a major component of human skin oils. (Wikipedia) De novo biosynthesis of triglycerides is also known as the phosphatidic acid pathway, and it is mainly associated with the liver and adipose tissue. All membrane-localized enzymes are coloured dark green in the image. First, dihydroxyacetone phosphate (or glycerone phosphate) from glycolysis is used by the cytosolic enzyme glycerol-3-phosphate dehydrogenase [NAD(+)] to synthesize sn-glycerol 3-phosphate. Second, the mitochondrial outer membrane enzyme glycerol-3-phosphate acyltransferase esterifies an acyl-group to the sn-1 position of sn-glycerol 3-phosphate to form 1-acyl-sn-glycerol 3-phosphate (lysophosphatidic acid or LPA). The next three steps are localized to the endoplasmic reticulum membrane. The enzyme 1-acyl-sn-glycerol-3-phosphate acyltransferase converts LPA into phosphatidic acid (1,2-diacyl-sn-glycerol 3-phosphate) by esterifying an acyl-group to the sn-2 position of the glycerol backbone. Next, magnesium-dependent phosphatidate phosphatase catalyzes the conversion of phosphatidic acid into diacylglycerol. Last, the enzyme diacylglycerol O-acyltransferase synthesizes triacylglycerol from diacylglycerol and a fatty acyl-CoA.

## Proteins
Glycerol-3-phosphate acyltransferase 1, mitochondrial (GPAM, Q9HCL2); Glycerol-3-phosphate dehydrogenase [NAD(+)], cytoplasmic (GPD1, P21695); 1-acyl-sn-glycerol-3-phosphate acyltransferase alpha (AGPAT1, Q99943); Diacylglycerol O-acyltransferase 1 (DGAT1, O75907); Phosphatidate phosphatase LPIN1 (LPIN1, Q14693)

## Metabolites
Coenzyme A; DG(22:0/18:4(6Z,9Z,12Z,15Z)/0:0); Dihydroxyacetone phosphate; Docosanoyl-CoA; Glycerol 3-phosphate; Hydrogen Ion; LPA(22:0/0:0); NAD; NADH; Oleoyl-CoA; PA(22:0/18:4(6Z,9Z,12Z,15Z)); Phosphate; Stearidonoyl-CoA; TG(22:0/18:4(6Z,9Z,12Z,15Z)/18:1(9Z)); Water

## Steps
1. NADH + Dihydroxyacetone phosphate + Hydrogen Ion => NAD + Glycerol 3-phosphate; enzyme: Glycerol-3-phosphate dehydrogenase [NAD(+)], cytoplasmic (GPD1)
2. Docosanoyl-CoA + Glycerol 3-phosphate => Coenzyme A + LPA(22:0/0:0); enzyme: Glycerol-3-phosphate acyltransferase 1, mitochondrial (GPAM)
3. LPA(22:0/0:0) + Stearidonoyl-CoA => Coenzyme A + PA(22:0/18:4(6Z,9Z,12Z,15Z)); enzyme: 1-acyl-sn-glycerol-3-phosphate acyltransferase alpha (AGPAT1)
4. PA(22:0/18:4(6Z,9Z,12Z,15Z)) + Water => DG(22:0/18:4(6Z,9Z,12Z,15Z)/0:0) + Phosphate; enzyme: Phosphatidate phosphatase LPIN1 (LPIN1)
5. DG(22:0/18:4(6Z,9Z,12Z,15Z)/0:0) + Oleoyl-CoA => Coenzyme A + TG(22:0/18:4(6Z,9Z,12Z,15Z)/18:1(9Z)); enzyme: Diacylglycerol O-acyltransferase 1 (DGAT1)

## Linked pathways
Glycolysis via Dihydroxyacetone phosphate

## References
PMID 18238778, PMID 21873652, PMID 16214399, PMID 8944226, PMID 24549054, PMID 7772607, PMID 14702039, PMID 17974005